AGORA 1.03 Escherichia coli str. K-12 substr. MG1655: Cholesterol metabolism
Organism: Escherichia coli str. K-12 substr. MG1655
3 reactions and 1 gene.

- Dimethylallyl diphosphate + Isopentenyl diphosphate => Geranyl diphosphate + Diphosphate in the cytosol. Dimethylallyltranstransferase (EC 2.5.1.1), encoded by 511145.12.peg.3281.
- Geranyl diphosphate + Isopentenyl diphosphate => Farnesyl diphosphate + Diphosphate in the cytosol. Geranyltranstransferase (EC 2.5.1.10), encoded by 511145.12.peg.3281.
- Farnesyl diphosphate + Isopentenyl diphosphate => 2-trans,6-trans,10-trans-geranylgeranyl diphosphate(3-) + Diphosphate in the cytosol. Farnesyltranstransferase (EC 2.5.1.29), encoded by 511145.12.peg.3281.